F2R14 (sirno/niche_expansion_data): Aromatic Compounds Degradation, Toluene Pathway
Organism: an organism or community that the file does not name
12 reactions and 3 genes.
The model file names no subsystems; reactions are grouped by the subsystem or pathway that their identifiers have in BiGG, VMH, KEGG or MetaCyc, so a group may be only a fragment of its pathway.

1. Catechol 2 3 dioxygenase (CAT23DOX), EC 1.13.11.2
   O2 + Catechol -> 2-Hydroxymuconate semialdehyde  (cytosol)

2. 2 hydroxymuconic semi aldehyde (HMSH), EC 3.7.1.9
   H2O + 2-Hydroxymuconate semialdehyde -> Formate + 2 H+ + 2-Oxopent-4-enoate  (cytosol)
   Genes: SEED_fig_6666666_304703_peg_924

3. Toluene monooxygenase  pWW0 (PXMO), EC 1.14.13.-
   H+ + NADH + O2 + P-methyltoluene -> H2O + NAD+ + 4-methylbenzyl alcohol  (cytosol)
   Genes: SEED_fig_6666666_304703_peg_84

4. Benzyl alcohol dehydrogenase (4MBZALDH), EC 1.1.1.90
   NAD+ + 4-methylbenzyl alcohol -> H+ + NADH + P-methylbenzaldehyde  (cytosol)

5. Benzaldehyde dehydrogenase (4MBZDH), EC 1.2.1.28, 1.2.1.3, 1.2.1.7
   H2O + NAD+ + P-methylbenzaldehyde -> 2 H+ + NADH + P-toluate  (cytosol)

6. Benzoate 1 2 dioxygenase (PTOLDOX), EC 1.14.12.-
   H+ + NADH + O2 + P-toluate -> NAD+ + Cis-1,2-Dihydroxy-4-methylcyclohexa-3,5-diene-1-carboxylate  (cytosol)
   Genes: SEED_fig_6666666_304703_peg_941

7. 1 2 dihydrodihydroxybenzoate dehydrogenase (DH4MCHCDH), EC 1.3.1.67
   NAD+ + Cis-1,2-Dihydroxy-4-methylcyclohexa-3,5-diene-1-carboxylate -> CO2 + NADH + 4-Methylcatechol  (cytosol)

8. Catechol 2 3 dioxygenase (4MCAT23DOX), EC 1.13.11.2
   O2 + 4-Methylcatechol -> H+ + 2-Hydroxy-5-methyl-cis,cis-muconic semialdehyde  (cytosol)

9. 2 hydroxymuconic semi aldehyde  p xylene (HMSH2), EC 3.7.1.9
   H2O + 2-Hydroxy-5-methyl-cis,cis-muconic semialdehyde -> Formate + H+ + 2-Hydroxy-cis-hex-2,4-dienoate  (cytosol)
   Genes: SEED_fig_6666666_304703_peg_924

10. 2 oxopent 4 enoate hydratase p xylene (OP4ENH2), EC 4.2.1.132
   H2O + 2-Hydroxy-cis-hex-2,4-dienoate -> 4-Hydroxy-2-oxohexanoic acid  (cytosol)

11. 4-hydroxy-2-oxopentanoate aldolase(p-xylene) (HOPNTAL2), EC 4.1.3.43
   4-Hydroxy-2-oxohexanoic acid -> Propanal + Pyruvate  (cytosol)

12. Toluene monooxygenase  pWW0 (XMO), EC 1.14.13, 1.14.13.
   H+ + NADH + O2 + Toluene -> H2O + NAD+ + Benzyl alcohol  (cytosol)
   Genes: SEED_fig_6666666_304703_peg_84

Genes: SEED_fig_6666666_304703_peg_924, SEED_fig_6666666_304703_peg_941, SEED_fig_6666666_304703_peg_84